Reactions with no subsystem in an organism or community that the file does not name (part 69 of 162)
Subsystem of consensus_com (YunliEricHsieh/IMIC), a genome-scale metabolic model of an organism or community that the file does not name. It holds 46886 reactions and 11786 genes.

18118. MNXR162534_c6
   MNXM1092429 → H2O + MNXM1092831  (cytosol_6)

18119. MNXR156112_c6_r
   H2O + MNXM1092831 → MNXM1091781  (cytosol_6)
   Genes: HLX48_RS04835 or HLX48_RS05685

18120. MNXR156112_c6
   MNXM1091781 → H2O + MNXM1092831  (cytosol_6)
   Genes: HLX48_RS04835 or HLX48_RS05685

18121. MNXR162534_c6_r
   H2O + MNXM1092831 → MNXM1092429  (cytosol_6)

18122. MNXR162558_c6
   H2O + MNXM1092429 → MNXM1 + MNXM727276 + MNXM1092430  (cytosol_6)
   Genes: HLX48_RS12020

18123. MNXR154382_c6
   MNXM3 + MNXM727276 + MNXM1092430 → MNXM11 + MNXM728294 + MNXM1092429  (cytosol_6)
   Genes: HLX48_RS00875

18124. MNXR162567_c6_r
   MNXM5 + MNXM1092429 → MNXM1 + MNXM738702 + MNXM1091873  (cytosol_6)

18125. MNXR188806_c6
   MNXM1 + MNXM738702 + MNXM1093448 → MNXM5 + MNXM4930  (cytosol_6)

18126. MNXR152615_c6_r
   MNXM740692 + MNXM4930 → MNXM727276 + MNXM725895  (cytosol_6)

18127. MNXR152639_c6
   MNXM725895 → H2O + MNXM728588  (cytosol_6)
   Genes: HLX48_RS09995 or HLX48_RS13170

18128. MNXR190498_c6
   MNXM727276 + MNXM1093448 → MNXM1104266 + MNXM1103616  (cytosol_6)
   Genes: HLX48_RS05680

18129. MNXR111417_c6
   MNXM1 + MNXM1104266 + MNXM5523 → MNXM26 + MNXM738113  (cytosol_6)
   Genes: HLX48_RS07160 and HLX48_RS07155

18130. MNXR152930_c6_r
   MNXM1 + MNXM26 + MNXM319 → MNXM739518 + MNXM738068  (cytosol_6)
   Genes: HLX48_RS02840

18131. MNXR138195_c6
   MNXM738068 → MNXM1105732 + MNXM1107418  (cytosol_6)
   Genes: HLX48_RS11130

18132. MNXR134416_c6
   MNXM1105732 + MNXM305 → MNXM23 + MNXM732376  (cytosol_6)
   Genes: HLX48_RS04215

18133. MNXR153417_c6
   MNXM1 + MNXM23 + MNXM739946 → MNXM13 + MNXM622  (cytosol_6)
   Genes: HLX48_RS04460

18134. MNXR102439_c6
   MNXM8 + MNXM759 + MNXM622 → 2 H2O + MNXM1 + MNXM9 + MNXM10 + MNXM13 + MNXM454  (cytosol_6)
   Genes: HLX48_RS00660 or (HLX48_RS00660 and HLX48_RS03705)

18135. MNXR150064_c6
   MNXM1 + MNXM10 + MNXM728719 → MNXM8 + MNXM6439  (cytosol_6)
   Genes: HLX48_RS14625

18136. MNXR150166_c6
   H2O + MNXM6439 → MNXM1 + MNXM236 + MNXM740696  (cytosol_6)

18137. MNXR188820_c6
   MNXM3 + MNXM1 + MNXM58 → MNXM11 + MNXM1103086  (cytosol_6)
   Genes: HLX48_RS12540 or HLX48_RS12545 or (HLX48_RS12540 and HLX48_RS12545)

18138. MNXR190488_c6
   MNXM3 + MNXM1103086 → MNXM1 + MNXM40333 + MNXM1104555  (cytosol_6)
   Genes: HLX48_RS12540 or (HLX48_RS12540 and HLX48_RS12545)

18139. MNXR145903_c6
   MNXM741334 + MNXM1104555 → 2 MNXM1 + MNXM1103458 + MNXM729076 + MNXM726339  (cytosol_6)
   Genes: HLX48_RS08530 or HLX48_RS09875 or HLX48_RS12990 or (HLX48_RS08530 and HLX48_RS12560) or (HLX48_RS09875 and HLX48_RS12560)

18140. MNXR190736_c6
   H2O + MNXM1103458 → MNXM9 + MNXM728294  (cytosol_6)
   Genes: HLX48_RS12535

18141. MNXR188533_c6
   H2O + MNXM728294 → MNXM9 + MNXM1105760  (cytosol_6)
   Genes: HLX48_RS04040 or HLX48_RS13605

18142. MNXR173173_c6
   H2O + MNXM1105760 → MNXM168 + MNXM3548  (cytosol_6)
   Genes: HLX48_RS06915

18143. MNXR173225_c6_r
   MNXM733114 + MNXM3548 → H2O + MNXM1103400  (cytosol_6)

18144. MNXR173225_c6
   H2O + MNXM1103400 → MNXM733114 + MNXM3548  (cytosol_6)

18145. MNXR173242_c6_r
   MNXM732487 + MNXM3548 → H2O + MNXM1103335  (cytosol_6)

18146. MNXR173242_c6
   H2O + MNXM1103335 → MNXM732487 + MNXM3548  (cytosol_6)

18147. MNXR173282_c6_r
   MNXM174 + MNXM3548 → H2O + MNXM1103769  (cytosol_6)

18148. MNXR189024_c6
   H2O + MNXM1103769 → MNXM1108051 + MNXM174  (cytosol_6)
   Genes: HLX48_RS08300

18149. MNXR189022_c6
   MNXM1104453 + MNXM174 → MNXM11 + MNXM1104385  (cytosol_6)
   Genes: HLX48_RS00215 or HLX48_RS04340

18150. MNXR188149_c6
   MNXM3 + H2O + MNXM37 + MNXM1104385 → 2 MNXM1 + MNXM11 + MNXM728294 + MNXM741173 + MNXM1101285  (cytosol_6)
   Genes: HLX48_RS03595

18151. MNXR152878_c6_r
   MNXM1 + MNXM1101285 + MNXM1104551 → MNXM1101279 + MNXM729592  (cytosol_6)
   Genes: HLX48_RS01005

18152. MNXR188836_c6
   MNXM3 + MNXM1 + MNXM2282 → MNXM11 + MNXM1103323  (cytosol_6)
   Genes: HLX48_RS12545 or (HLX48_RS12540 and HLX48_RS12545)

18153. MNXR190609_c6
   MNXM3 + MNXM1103323 → MNXM1 + MNXM40333 + MNXM1103360  (cytosol_6)
   Genes: HLX48_RS12540 and HLX48_RS12545

18154. MNXR154426_c6
   MNXM1103360 + MNXM741334 → 2 MNXM1 + MNXM1103458 + MNXM1157 + MNXM729076  (cytosol_6)
   Genes: HLX48_RS08530 or HLX48_RS09875

18155. MNXR152859_c6_r
   MNXM1103458 + MNXM740696 → MNXM727276 + MNXM2214  (cytosol_6)
   Genes: HLX48_RS00665

18156. MNXR152859_c6
   MNXM727276 + MNXM2214 → MNXM1103458 + MNXM740696  (cytosol_6)
   Genes: HLX48_RS00665

18157. MNXR135718_c6
   MNXM3 + MNXM740696 + MNXM900 → 2 MNXM1 + MNXM11 + MNXM728294 + MNXM162372  (cytosol_6)
   Genes: HLX48_RS13635 or HLX48_RS00385

18158. MNXR135715_c6
   MNXM1 + MNXM731940 + MNXM162372 → MNXM13 + MNXM740696 + MNXM6840  (cytosol_6)
   Genes: HLX48_RS00390 or HLX48_RS13175

18159. MNXR94949_c6
   MNXM1 + MNXM738702 + MNXM6840 → MNXM5 + MNXM6557  (cytosol_6)
   Genes: HLX48_RS00380

18160. MNXR106904_c6
   H2O + MNXM5 + MNXM577 → 2 MNXM1 + MNXM738702 + MNXM164  (cytosol_6)
   Genes: HLX48_RS04070

18161. MNXR100566_c6
   MNXM164 + MNXM811 → MNXM11 + MNXM2195  (cytosol_6)
   Genes: HLX48_RS12720

18162. MNXR195431_c6
   MNXM1 + MNXM738702 + MNXM164 + MNXM735438 → H2O + MNXM5 + MNXM1137687  (cytosol_6)
   Genes: HLX48_RS03385 or HLX48_RS13450

18163. MNXR195374_c6
   MNXM735438 + MNXM1137687 → 2 MNXM1 + MNXM1134  (cytosol_6)
   Genes: HLX48_RS08855 and HLX48_RS08860

18164. MNXR145737_c6_r
   MNXM1 + MNXM1134 → MNXM726914  (cytosol_6)
   Genes: HLX48_RS08885

18165. MNXR145737_c6
   MNXM726914 → MNXM1 + MNXM1134  (cytosol_6)
   Genes: HLX48_RS08885

18166. MNXR104378_c6
   MNXM1 + MNXM738702 + MNXM611 → MNXM5 + MNXM602  (cytosol_6)
   Genes: HLX48_RS09195

18167. MNXR106982_c6
   H2O + MNXM5 + MNXM371 → 2 MNXM1 + MNXM738702 + MNXM217  (cytosol_6)
   Genes: HLX48_RS04070

18168. MNXR188864_c6
   MNXM1 + MNXM738702 + MNXM1104774 → MNXM5 + MNXM727276 + MNXM172  (cytosol_6)
   Genes: HLX48_RS01130

18169. MNXR145015_c6
   MNXM1 + MNXM738702 + MNXM172 → MNXM5 + MNXM728793  (cytosol_6)
   Genes: HLX48_RS01130 or HLX48_RS01780 or HLX48_RS04220 or HLX48_RS04615 or HLX48_RS08190 or HLX48_RS08755 or HLX48_RS08905

18170. MNXR146762_c6
   MNXM5 + MNXM737068 → MNXM1 + MNXM738702 + MNXM169454  (cytosol_6)
   Genes: HLX48_RS02275

18171. MNXR146751_c6
   MNXM169454 → MNXM731281  (cytosol_6)

18172. MNXR146759_c6
   MNXM3 + MNXM731281 → MNXM1 + MNXM40333 + MNXM186  (cytosol_6)
   Genes: HLX48_RS04095

18173. MNXR106991_c6
   MNXM736417 + MNXM186 → MNXM460 + MNXM739946  (cytosol_6)
   Genes: HLX48_RS11375

18174. MNXR97361_c6
   MNXM3 + MNXM460 → MNXM1 + MNXM40333 + MNXM77  (cytosol_6)
   Genes: HLX48_RS04120

18175. MNXR162785_c6
   2 MNXM3 + 3 MNXM1 + MNXM741175 + 2 MNXM1107753 → 2 MNXM11 + 2 MNXM728294 + MNXM1105063  (cytosol_6)

18176. MNXR190676_c6
   H2O + MNXM728294 → MNXM168 + MNXM1104056  (cytosol_6)
   Genes: HLX48_RS05045

18177. MNXR152015_c6_r
   MNXM1104056 + MNXM186 → MNXM733314 + MNXM739946  (cytosol_6)
   Genes: HLX48_RS11375

18178. MNXR152015_c6
   MNXM733314 + MNXM739946 → MNXM1104056 + MNXM186  (cytosol_6)
   Genes: HLX48_RS11375

18179. MNXR143595_c6_r
   MNXM1104056 + MNXM1108350 → MNXM256 + MNXM733314  (cytosol_6)
   Genes: HLX48_RS11375

18180. MNXR145675_c6
   MNXM1 + MNXM256 + MNXM732866 → MNXM13 + MNXM739354  (cytosol_6)
   Genes: HLX48_RS09260 and HLX48_RS09265

18181. MNXR142260_c6
   MNXM1024 + MNXM739354 → MNXM256 + MNXM740145  (cytosol_6)
   Genes: HLX48_RS09260 and HLX48_RS09265

18182. MNXR145679_c6
   MNXM1 + MNXM256 + MNXM404 → MNXM13 + MNXM739428  (cytosol_6)
   Genes: HLX48_RS09260 and HLX48_RS09265

18183. MNXR144603_c6
   MNXM1024 + MNXM739428 → MNXM256 + MNXM730790  (cytosol_6)
   Genes: HLX48_RS09260 and HLX48_RS09265

18184. MNXR145677_c6
   MNXM1 + MNXM256 + MNXM1103447 → MNXM13 + MNXM739352  (cytosol_6)
   Genes: HLX48_RS09260 and HLX48_RS09265

18185. MNXR142264_c6
   MNXM1024 + MNXM739352 → MNXM256 + MNXM738205  (cytosol_6)
   Genes: HLX48_RS09260 and HLX48_RS09265

18186. MNXR154211_c6_r
   MNXM256 + MNXM730606 → MNXM148281 + MNXM1024  (cytosol_6)
   Genes: HLX48_RS01460

18187. MNXR152937_c6
   MNXM1 + MNXM20 + MNXM1024 → MNXM13 + MNXM735017  (cytosol_6)
   Genes: HLX48_RS09065

18188. MNXR152934_c6_r
   MNXM727276 + MNXM735017 → MNXM1104774 + MNXM1277  (cytosol_6)
   Genes: HLX48_RS09060

18189. MNXR104614_c6
   4 MNXM1 + MNXM1104774 + MNXM217 → MNXM25 + MNXM732898  (cytosol_6)

18190. MNXR188878_c6
   MNXM3 + MNXM727276 + MNXM25 → MNXM40333 + MNXM9 + MNXM1104774  (cytosol_6)
   Genes: HLX48_RS09045 and HLX48_RS09050

18191. MNXR107052_c6
   MNXM1 + MNXM1104774 + MNXM291 → MNXM25 + MNXM618  (cytosol_6)
   Genes: HLX48_RS02630

18192. MNXR147683_c6
   MNXM1 + MNXM25 + MNXM729663 → MNXM738068 + MNXM820  (cytosol_6)
   Genes: HLX48_RS02840 or HLX48_RS11865

18193. MNXR153293_c6
   MNXM20 + MNXM738068 → MNXM741173 + MNXM1214  (cytosol_6)
   Genes: HLX48_RS05015

18194. MNXR151714_c6
   MNXM727657 + MNXM1214 → MNXM1 + MNXM23 + MNXM1094288  (cytosol_6)
   Genes: HLX48_RS04600

18195. MNXR104650_c6
   5 MNXM1 + 3 MNXM738702 + MNXM726339 → 3 H2O + 3 MNXM5 + MNXM124865  (cytosol_6)
   Genes: HLX48_RS11400 or (HLX48_RS11295 and HLX48_RS11400)

18196. MNXR152923_c6
   MNXM739518 + MNXM124865 → MNXM1 + MNXM26 + MNXM123  (cytosol_6)
   Genes: HLX48_RS02840 or HLX48_RS11865

18197. MNXR97019_c6
   MNXM123 + MNXM737787 → H2O + MNXM319  (cytosol_6)
   Genes: HLX48_RS11000

18198. MNXR97012_c6
   H2O + MNXM319 → MNXM729302 + MNXM159 + MNXM738068  (cytosol_6)
   Genes: HLX48_RS02840

18199. MNXR151559_c6
   MNXM159 + MNXM1705 → MNXM726902 + MNXM256  (cytosol_6)
   Genes: HLX48_RS01910 or HLX48_RS12750 or HLX48_RS14020 and HLX48_RS12745

18200. MNXR102421_c6_r
   MNXM75 + MNXM256 → MNXM1705  (cytosol_6)

18201. MNXR145928_c6
   MNXM1024 + MNXM1705 → MNXM256 + MNXM730605  (cytosol_6)
   Genes: HLX48_RS03480

18202. MNXR146793_c6_r
   MNXM256 + MNXM735017 → MNXM1024 + MNXM3480  (cytosol_6)
   Genes: HLX48_RS09065

18203. MNXR152648_c6
   MNXM1 + MNXM1024 + MNXM732866 → MNXM13 + MNXM740145  (cytosol_6)
   Genes: HLX48_RS09260 and HLX48_RS09265

18204. MNXR153363_c6_r
   MNXM727276 + MNXM740145 → MNXM1104531 + MNXM1277  (cytosol_6)
   Genes: HLX48_RS09270

18205. MNXR190547_c6
   MNXM735438 + 2 MNXM1104531 → 2 H2O + 2 MNXM1104781  (cytosol_6)

18206. MNXR189351_c6
   H2O + MNXM1104781 → MNXM1105906  (cytosol_6)
   Genes: HLX48_RS04320 or HLX48_RS04835

18207. MNXR190062_c6
   H2O + MNXM1105906 → MNXM1 + MNXM727276 + MNXM1105921  (cytosol_6)
   Genes: HLX48_RS04320

18208. MNXR100553_c6
   MNXM8 + MNXM1105921 → MNXM1 + MNXM10 + MNXM1105058  (cytosol_6)
   Genes: HLX48_RS04315

18209. MNXR135777_c6
   MNXM1 + MNXM10 + MNXM5959 → MNXM8 + MNXM5679  (cytosol_6)
   Genes: HLX48_RS14625

18210. MNXR135712_c6
   MNXM1 + MNXM731940 + MNXM5679 → MNXM13 + MNXM740696 + MNXM6838  (cytosol_6)
   Genes: HLX48_RS00390 or HLX48_RS13175

18211. MNXR94945_c6
   MNXM1 + MNXM738702 + MNXM6838 → MNXM5 + MNXM5390  (cytosol_6)
   Genes: HLX48_RS00380

18212. MNXR94880_c6
   MNXM5390 → H2O + MNXM5960  (cytosol_6)
   Genes: HLX48_RS09995 or HLX48_RS13170

18213. MNXR135779_c6
   MNXM1 + MNXM10 + MNXM5960 → MNXM8 + MNXM1469  (cytosol_6)
   Genes: HLX48_RS14625

18214. MNXR135713_c6
   MNXM1 + MNXM731940 + MNXM1469 → MNXM13 + MNXM740696 + MNXM6839  (cytosol_6)
   Genes: HLX48_RS00390 or HLX48_RS13175

18215. MNXR94947_c6
   MNXM1 + MNXM738702 + MNXM6839 → MNXM5 + MNXM6556  (cytosol_6)
   Genes: HLX48_RS00380

18216. MNXR107158_c6
   MNXM5 + MNXM740330 → MNXM1 + MNXM738702 + MNXM461  (cytosol_6)
   Genes: HLX48_RS02275

18217. MNXR188922_c6
   MNXM1 + MNXM1101289 + MNXM960 → MNXM11 + MNXM662  (cytosol_6)
   Genes: HLX48_RS10450

18218. MNXR104823_c6
   H2O + MNXM662 → MNXM9 + MNXM730135  (cytosol_6)
   Genes: HLX48_RS04040

18219. MNXR104901_c6
   H2O + MNXM730135 → MNXM1 + MNXM1104899 + MNXM962  (cytosol_6)
   Genes: HLX48_RS02345

18220. MNXR113383_c6_r
   MNXM729302 + MNXM1104899 → H2O + MNXM1 + MNXM4998  (cytosol_6)
   Genes: HLX48_RS02345

18221. MNXR163018_c6
   MNXM1 + 2 MNXM738702 + MNXM1094296 → H2O + 2 MNXM5 + MNXM1091955  (cytosol_6)
   Genes: HLX48_RS10955

18222. MNXR192036_c6
   MNXM5 + MNXM736685 → MNXM1 + MNXM738702 + MNXM1137670  (cytosol_6)
   Genes: HLX48_RS02275

18223. MNXR191953_c6
   MNXM3 + MNXM1137670 → MNXM1 + MNXM40333 + MNXM1105858  (cytosol_6)
   Genes: HLX48_RS04080

18224. MNXR191107_c6
   MNXM1105858 → MNXM1105856  (cytosol_6)
   Genes: HLX48_RS01480 or HLX48_RS04125

18225. MNXR191976_c6
   MNXM1105856 → MNXM1107898  (cytosol_6)
   Genes: HLX48_RS01480 or HLX48_RS04125

18226. MNXR106812_c6
   MNXM1107898 + MNXM739946 → MNXM258 + MNXM186  (cytosol_6)
   Genes: HLX48_RS11375

18227. MNXR104083_c6_r
   MNXM186 → MNXM145  (cytosol_6)
   Genes: HLX48_RS05810

18228. MNXR191166_c6
   MNXM3 + MNXM145 → MNXM1 + MNXM40333 + MNXM1106709  (cytosol_6)
   Genes: HLX48_RS03670

18229. MNXR163020_c6
   MNXM1 + 2 MNXM738702 + MNXM1094296 → H2O + 2 MNXM5 + MNXM1091699  (cytosol_6)
   Genes: HLX48_RS10955

18230. MNXR191204_c6
   MNXM5 + MNXM89661 → MNXM1 + MNXM738702 + MNXM1093495  (cytosol_6)
   Genes: HLX48_RS07995 or HLX48_RS08000

18231. MNXR105305_c6
   MNXM1 + MNXM1093495 → MNXM13 + MNXM20  (cytosol_6)
   Genes: HLX48_RS07995 or HLX48_RS08000

18232. MNXR192556_c6
   MNXM20 + MNXM1108206 → MNXM741173 + MNXM46  (cytosol_6)
   Genes: HLX48_RS03985 or HLX48_RS05015

18233. MNXR103099_c6
   MNXM3 + MNXM46 → MNXM40333 + MNXM13 + MNXM73  (cytosol_6)
   Genes: HLX48_RS13770

18234. MNXR146317_c6
   MNXM40333 + MNXM741334 → H2O + MNXM735047 + MNXM729079  (cytosol_6)
   Genes: HLX48_RS00470 and HLX48_RS00475

18235. MNXR146530_c6
   MNXM1 + MNXM738702 + MNXM729079 → MNXM5 + MNXM741334  (cytosol_6)
   Genes: HLX48_RS11570

18236. MNXR151768_c6
   MNXM5 + MNXM737068 → MNXM1 + MNXM738702 + MNXM727819  (cytosol_6)
   Genes: HLX48_RS08560

18237. MNXR163022_c6
   MNXM1 + MNXM738702 + 2 MNXM1094296 → MNXM5 + 2 MNXM1094298  (cytosol_6)
   Genes: HLX48_RS10955

18238. MNXR163023_c6
   MNXM1 + MNXM738702 + 2 MNXM1094298 → MNXM5 + 2 MNXM1094297  (cytosol_6)
   Genes: HLX48_RS10955

18239. MNXR94991_c6
   H2O + MNXM5 + MNXM422 → 2 MNXM1 + MNXM738702 + MNXM192  (cytosol_6)
   Genes: HLX48_RS01130 or HLX48_RS01630 or HLX48_RS01780 or HLX48_RS04010 or HLX48_RS04220 or HLX48_RS04615 or HLX48_RS04805 or HLX48_RS08190 or HLX48_RS08755 or HLX48_RS08905 or HLX48_RS12920

18240. MNXR95133_c6_r
   MNXM192 + MNXM1107769 → H2O + MNXM56612  (cytosol_6)
   Genes: HLX48_RS03870

18241. MNXR95133_c6
   H2O + MNXM56612 → MNXM192 + MNXM1107769  (cytosol_6)
   Genes: HLX48_RS03870

18242. MNXR154656_c6_r
   MNXM1105732 + MNXM1107769 → H2O + MNXM1092538  (cytosol_6)
   Genes: HLX48_RS10760

18243. MNXR154656_c6
   H2O + MNXM1092538 → MNXM1105732 + MNXM1107769  (cytosol_6)
   Genes: HLX48_RS10760

18244. MNXR147981_c6
   MNXM3 + MNXM1105732 + MNXM89576 → MNXM1 + MNXM11 + MNXM728294 + MNXM741305  (cytosol_6)
   Genes: HLX48_RS01330 and HLX48_RS05070 and HLX48_RS05075

18245. MNXR107151_c6
   MNXM1 + MNXM738702 + MNXM475 → MNXM5 + MNXM732052  (cytosol_6)
   Genes: HLX48_RS01590

18246. MNXR146360_c6
   H2O + MNXM5 + MNXM735171 → MNXM1 + MNXM738702 + MNXM741173 + MNXM741240  (cytosol_6)
   Genes: HLX48_RS12070

18247. MNXR195387_c6
   MNXM1 + 8 MNXM83 + MNXM1103344 → 8 MNXM11 + MNXM1137672  (cytosol_6)
   Genes: HLX48_RS13225

18248. MNXR146667_c6
   H2O + MNXM1137672 → MNXM1 + MNXM9 + MNXM733031  (cytosol_6)
   Genes: HLX48_RS01205 or HLX48_RS08365

18249. MNXR105091_c6
   H2O + 2 MNXM1 + MNXM733673 → 2 MNXM729302 + MNXM13 + MNXM69  (cytosol_6)
   Genes: HLX48_RS01900

18250. MNXR113603_c6
   MNXM729302 + MNXM69 → H2O + MNXM1984  (cytosol_6)

18251. MNXR146938_c6_r
   MNXM23 + MNXM69 → MNXM894  (cytosol_6)
   Genes: HLX48_RS10715

18252. MNXR146938_c6
   MNXM894 → MNXM23 + MNXM69  (cytosol_6)
   Genes: HLX48_RS10715

18253. MNXR109738_c6
   MNXM23 + MNXM282 → MNXM1105732 + MNXM434  (cytosol_6)
   Genes: HLX48_RS04215 or HLX48_RS04610

18254. MNXR154428_c6_r
   MNXM1 + MNXM1105732 + MNXM1093688 → MNXM23 + MNXM1692  (cytosol_6)

18255. MNXR113514_c6
   MNXM23 + MNXM361 → H2O + MNXM1 + MNXM1137652  (cytosol_6)
   Genes: HLX48_RS03520 and HLX48_RS01775

18256. MNXR113514_c6_r
   H2O + MNXM1 + MNXM1137652 → MNXM23 + MNXM361  (cytosol_6)
   Genes: HLX48_RS03520 and HLX48_RS01775

18257. MNXR95698_c6_r
   MNXM741173 + MNXM23 → MNXM20 + MNXM1105732  (cytosol_6)
   Genes: HLX48_RS06730 or HLX48_RS09450

18258. MNXR154647_c6_r
   MNXM37 + MNXM1105732 → H2O + MNXM1092537  (cytosol_6)
   Genes: HLX48_RS10760

18259. MNXR154647_c6
   H2O + MNXM1092537 → MNXM37 + MNXM1105732  (cytosol_6)
   Genes: HLX48_RS10760

18260. MNXR137141_c6_r
   MNXM1105732 + MNXM738804 → H2O + MNXM1 + MNXM8868  (cytosol_6)
   Genes: HLX48_RS10760

18261. MNXR105140_c6
   4 MNXM1 + MNXM414 → 4 MNXM13 + MNXM735625  (cytosol_6)
   Genes: HLX48_RS04480

18262. MNXR96883_c6
   2 MNXM1 + 2 MNXM735438 + MNXM735625 → 2 MNXM13 + 2 MNXM732620 + MNXM351  (cytosol_6)
   Genes: HLX48_RS09190

18263. MNXR146111_c6
   3 MNXM737340 + MNXM351 → 3 MNXM25 + MNXM1108136  (cytosol_6)

18264. MNXR134211_c6
   MNXM1108136 + MNXM726711 → 2 MNXM1 + MNXM78362  (cytosol_6)
   Genes: HLX48_RS09010

18265. MNXR151780_c6
   4 MNXM1 + MNXM735438 + 4 MNXM731962 → 2 H2O + 4 MNXM731953  (cytosol_6)
   Genes: HLX48_RS02860 or HLX48_RS09345 and HLX48_RS05145

18266. MNXR151783_c6
   MNXM731835 + 2 MNXM731953 → 2 MNXM1 + MNXM23 + 2 MNXM731962  (cytosol_6)
   Genes: HLX48_RS09210

18267. MNXR102243_c6
   MNXM1 + MNXM20 → MNXM13 + MNXM172  (cytosol_6)
   Genes: HLX48_RS01910 or HLX48_RS12750 or HLX48_RS14020

18268. MNXR145013_c6
   MNXM1 + MNXM10 + MNXM172 → MNXM8 + MNXM728793  (cytosol_6)
   Genes: HLX48_RS01130 or HLX48_RS01780 or HLX48_RS04220 or HLX48_RS04615 or HLX48_RS08190 or HLX48_RS08755 or HLX48_RS08905

18269. MNXR112714_c6
   MNXM3 + MNXM727276 + MNXM728793 → MNXM1 + MNXM11 + MNXM728294 + MNXM2334  (cytosol_6)
   Genes: HLX48_RS02405

18270. MNXR106446_c6
   2 MNXM1 + MNXM735438 + MNXM291 → 2 MNXM13 + MNXM732620  (cytosol_6)
   Genes: HLX48_RS13940

18271. MNXR189721_c6
   MNXM732620 + MNXM738804 → H2O + MNXM1106045  (cytosol_6)
   Genes: none (spontaneous)

18272. MNXR145590_c6
   MNXM741334 + MNXM1106045 → H2O + MNXM729076 + MNXM738804  (cytosol_6)
   Genes: HLX48_RS00180 or HLX48_RS07525 or (HLX48_RS00180 and HLX48_RS08530) or (HLX48_RS00180 and HLX48_RS09875) or (HLX48_RS07525 and HLX48_RS08530) or (HLX48_RS07525 and HLX48_RS09875) or (HLX48_RS07525 and HLX48_RS12990) or (HLX48_RS08530 and HLX48_RS11445) or (HLX48_RS09875 and HLX48_RS11445)

18273. MNXR188373_c6
   MNXM3 + H2O + MNXM738804 → MNXM9 + MNXM11 + MNXM1102072  (cytosol_6)
   Genes: HLX48_RS11370 or HLX48_RS14955

18274. MNXR189904_c6
   2 MNXM1102072 + MNXM414 → MNXM1 + 2 MNXM1102167 + MNXM739346  (cytosol_6)
   Genes: HLX48_RS00015 or HLX48_RS02945 or HLX48_RS06945

18275. MNXR110922_c6_r
   MNXM1 + MNXM1102167 + MNXM2152 → MNXM1102072 + MNXM414  (cytosol_6)
   Genes: HLX48_RS00015 or HLX48_RS02945

18276. MNXR146715_c6
   2 MNXM1102072 + MNXM414 → MNXM1 + 2 MNXM1102167 + MNXM739345  (cytosol_6)
   Genes: HLX48_RS00015 or HLX48_RS02945

18277. MNXR149828_c6_r
   MNXM1102167 + MNXM739345 → MNXM1102072 + MNXM2152  (cytosol_6)
   Genes: HLX48_RS00015 or HLX48_RS02945

18278. MNXR109269_c6
   MNXM1102072 + MNXM6707 → MNXM1 + MNXM1102167 + MNXM6067  (cytosol_6)
   Genes: HLX48_RS10180

18279. MNXR146260_c6_r
   MNXM1102167 + MNXM739987 → MNXM1102072 + MNXM741386  (cytosol_6)
   Genes: HLX48_RS14295

18280. MNXR188982_c6
   MNXM1102072 + MNXM1903 → MNXM1 + MNXM1102167 + MNXM90440  (cytosol_6)
   Genes: HLX48_RS10180

18281. MNXR108440_c6_r
   MNXM1102167 + MNXM92449 → MNXM1102072 + MNXM92324  (cytosol_6)
   Genes: HLX48_RS10870 or HLX48_RS13800

18282. MNXR153385_c6
   MNXM1102072 + MNXM35431 → MNXM1 + MNXM1102167 + MNXM1106873  (cytosol_6)
   Genes: HLX48_RS10180

18283. MNXR191197_c6
   2 MNXM1 + 2 MNXM1107908 → MNXM735438 + MNXM732620  (cytosol_6)
   Genes: HLX48_RS00455

18284. MNXR138590_c6
   MNXM732620 + MNXM738804 → H2O + MNXM2245  (cytosol_6)
   Genes: none (spontaneous)

18285. MNXR151715_c6
   MNXM741334 + MNXM2245 → H2O + MNXM729076 + MNXM738804  (cytosol_6)
   Genes: HLX48_RS00180 or HLX48_RS07525 or HLX48_RS08530 or HLX48_RS09875 or (HLX48_RS00180 and HLX48_RS08530) or (HLX48_RS00180 and HLX48_RS09875) or (HLX48_RS06740 and HLX48_RS08530) or (HLX48_RS06740 and HLX48_RS09875) or (HLX48_RS06740 and HLX48_RS12990) or (HLX48_RS07525 and HLX48_RS08530) or (HLX48_RS07525 and HLX48_RS09875)

18286. MNXR101474_c6
   H2O + MNXM738804 → MNXM729302 + MNXM159 + MNXM652  (cytosol_6)
   Genes: HLX48_RS02840

18287. MNXR109104_c6_r
   MNXM729302 + MNXM159 + MNXM1093360 → H2O + MNXM1676  (cytosol_6)
   Genes: HLX48_RS02840 or HLX48_RS11865

18288. MNXR109104_c6
   H2O + MNXM1676 → MNXM729302 + MNXM159 + MNXM1093360  (cytosol_6)
   Genes: HLX48_RS02840 or HLX48_RS11865

18289. MNXR104315_c6_r
   MNXM729302 + MNXM159 + MNXM732923 → H2O + MNXM731932  (cytosol_6)
   Genes: HLX48_RS02840 or HLX48_RS11865

18290. MNXR104315_c6
   H2O + MNXM731932 → MNXM729302 + MNXM159 + MNXM732923  (cytosol_6)
   Genes: HLX48_RS02840 or HLX48_RS11865

18291. MNXR152179_c6
   MNXM3 + MNXM729302 + MNXM739669 → MNXM1 + MNXM40333 + MNXM9 + MNXM88508  (cytosol_6)
   Genes: HLX48_RS14445

18292. MNXR95958_c6
   MNXM1 + MNXM696 → H2O + MNXM13 + MNXM741664  (cytosol_6)
   Genes: HLX48_RS03150

18293. MNXR126234_c6
   MNXM20 + MNXM741664 → MNXM741173 + MNXM730221  (cytosol_6)
   Genes: HLX48_RS05015 or HLX48_RS06075 or HLX48_RS09450 or HLX48_RS11155

18294. MNXR100277_c6
   MNXM3 + MNXM741173 → MNXM40333 + MNXM1280  (cytosol_6)
   Genes: HLX48_RS10580

18295. MNXR106436_c6
   MNXM40333 + MNXM9 + MNXM1104266 → MNXM3 + MNXM727276 + MNXM26  (cytosol_6)
   Genes: HLX48_RS04830

18296. MNXR152866_c6_r
   MNXM1 + MNXM26 + MNXM732926 → MNXM418 + MNXM1094289  (cytosol_6)
   Genes: HLX48_RS00680

18297. MNXR151670_c6
   MNXM1094289 + MNXM727657 → MNXM1 + MNXM726339 + MNXM1094288  (cytosol_6)
   Genes: HLX48_RS00435 or HLX48_RS01535 or HLX48_RS03725 or HLX48_RS04600

18298. MNXR99877_c6
   MNXM1 + MNXM738702 + MNXM77 → MNXM5 + MNXM66  (cytosol_6)
   Genes: HLX48_RS05920

18299. MNXR191429_c6
   MNXM5 + MNXM733896 → MNXM1 + MNXM738702 + MNXM734122  (cytosol_6)
   Genes: HLX48_RS11005

18300. MNXR192572_c6
   MNXM1 + MNXM1105740 → MNXM13 + MNXM159  (cytosol_6)
   Genes: HLX48_RS01375 and HLX48_RS01370 and HLX48_RS10715

18301. MNXR191945_c6
   MNXM1 + MNXM738702 + MNXM1108073 → MNXM9 + MNXM5 + MNXM739946  (cytosol_6)
   Genes: HLX48_RS06375 or HLX48_RS06375

18302. MNXR134314_c6
   MNXM5 + MNXM602 → MNXM1 + MNXM738702 + MNXM114461  (cytosol_6)
   Genes: HLX48_RS09195

18303. MNXR134314_c6_r
   MNXM1 + MNXM738702 + MNXM114461 → MNXM5 + MNXM602  (cytosol_6)
   Genes: HLX48_RS09195

18304. MNXR145256_c6
   MNXM5 + MNXM730462 → MNXM1 + MNXM738702 + MNXM730559  (cytosol_6)
   Genes: HLX48_RS06795

18305. MNXR96800_c6
   H2O + 2 MNXM1 + MNXM1243 → MNXM729302 + MNXM13 + MNXM118  (cytosol_6)
   Genes: HLX48_RS00265

18306. MNXR103337_c6
   MNXM20 + MNXM118 → MNXM741173 + MNXM422  (cytosol_6)
   Genes: HLX48_RS04215

18307. MNXR100074_c6
   MNXM3 + MNXM741173 + MNXM738068 → MNXM1 + MNXM40333 + MNXM9 + MNXM735669  (cytosol_6)

18308. MNXR145718_c6
   MNXM1 + MNXM738702 + MNXM1102150 → MNXM5 + MNXM1104393  (cytosol_6)
   Genes: HLX48_RS07195

18309. MNXR152945_c6
   H2O + MNXM5 + MNXM473 → MNXM1 + MNXM738702 + MNXM737266  (cytosol_6)
   Genes: HLX48_RS01130 or HLX48_RS01630 or HLX48_RS01780 or HLX48_RS04010 or HLX48_RS04220 or HLX48_RS04615 or HLX48_RS04805 or HLX48_RS08190 or HLX48_RS08755

18310. MNXR101032_c6
   MNXM1 + MNXM713 → MNXM13 + MNXM282  (cytosol_6)
   Genes: HLX48_RS12490

18311. MNXR107118_c6
   MNXM20 + MNXM282 → MNXM741173 + MNXM434  (cytosol_6)
   Genes: HLX48_RS04215 or HLX48_RS04610 or HLX48_RS05220

18312. MNXR109737_c6
   MNXM9 + MNXM434 → MNXM280 + MNXM726339  (cytosol_6)
   Genes: HLX48_RS12750 or HLX48_RS14020

18313. MNXR188714_c6_r
   MNXM727276 + MNXM280 → MNXM9 + MNXM1104266  (cytosol_6)
   Genes: HLX48_RS02320

18314. MNXR111474_c6
   MNXM1104266 + MNXM738499 → MNXM727276 + MNXM731117  (cytosol_6)
   Genes: HLX48_RS00935 or HLX48_RS05240 or HLX48_RS05680 or HLX48_RS08870 or HLX48_RS11690 or HLX48_RS12455

18315. MNXR190507_c6
   MNXM727276 + MNXM1104572 → MNXM1104266 + MNXM1106160  (cytosol_6)
   Genes: HLX48_RS05240 or HLX48_RS05680

18316. MNXR111478_c6
   MNXM1104266 + MNXM738494 → MNXM727276 + MNXM731112  (cytosol_6)
   Genes: HLX48_RS00935 or HLX48_RS05240 or HLX48_RS05680 or HLX48_RS08870 or HLX48_RS11690 or HLX48_RS12455

18317. MNXR190503_c6
   MNXM727276 + MNXM1103776 → MNXM1104266 + MNXM1104435  (cytosol_6)
   Genes: HLX48_RS05680

18318. MNXR111482_c6
   MNXM1104266 + MNXM731086 → MNXM727276 + MNXM731107  (cytosol_6)
   Genes: HLX48_RS00935 or HLX48_RS05240 or HLX48_RS05680 or HLX48_RS08870 or HLX48_RS11690 or HLX48_RS12455

18319. MNXR154381_c6
   MNXM3 + MNXM727276 + MNXM1092438 → MNXM11 + MNXM728294 + MNXM4928  (cytosol_6)
   Genes: HLX48_RS00875

18320. MNXR162543_c6
   H2O + MNXM4928 → MNXM1 + MNXM727276 + MNXM1092438  (cytosol_6)
   Genes: HLX48_RS12020

18321. MNXR100734_c6
   MNXM1 + MNXM738702 + MNXM361 → MNXM5 + MNXM353  (cytosol_6)
   Genes: HLX48_RS10855

18322. MNXR104599_c6
   MNXM353 + MNXM1094062 → MNXM737787 + MNXM1334  (cytosol_6)
   Genes: HLX48_RS13605

18323. MNXR102639_c6
   MNXM732923 + MNXM1334 → MNXM9 + MNXM731932  (cytosol_6)
   Genes: HLX48_RS02840 or HLX48_RS11865

18324. MNXR104316_c6
   H2O + MNXM731932 → MNXM729302 + MNXM23 + MNXM733066  (cytosol_6)
   Genes: HLX48_RS02840 or HLX48_RS11865

18325. MNXR153318_c6_r
   MNXM23 + MNXM739945 → MNXM90136  (cytosol_6)
   Genes: HLX48_RS08570

18326. MNXR153318_c6
   MNXM90136 → MNXM23 + MNXM739945  (cytosol_6)
   Genes: HLX48_RS08570

18327. MNXR145548_c6_r
   MNXM25 + MNXM23 → MNXM1104204  (cytosol_6)
   Genes: HLX48_RS09855

18328. MNXR145622_c6_r
   MNXM1104204 → H2O + MNXM1792  (cytosol_6)
   Genes: HLX48_RS04365 or HLX48_RS13870

18329. MNXR191986_c6_r
   H2O + MNXM1792 → MNXM1108543  (cytosol_6)
   Genes: HLX48_RS13860

18330. MNXR145550_c6
   MNXM1108543 → MNXM25 + MNXM23  (cytosol_6)
   Genes: HLX48_RS09855

18331. MNXR105217_c6_r
   MNXM23 + MNXM199 → MNXM1105732 + MNXM732866  (cytosol_6)
   Genes: HLX48_RS08750 or HLX48_RS09450

18332. MNXR154652_c6_r
   MNXM1105732 + MNXM142 → H2O + MNXM1092536  (cytosol_6)
   Genes: HLX48_RS10760

18333. MNXR154652_c6
   H2O + MNXM1092536 → MNXM1105732 + MNXM142  (cytosol_6)
   Genes: HLX48_RS10760

18334. MNXR154654_c6_r
   MNXM29 + MNXM1105732 → H2O + MNXM1092540  (cytosol_6)
   Genes: HLX48_RS10760

18335. MNXR154654_c6
   H2O + MNXM1092540 → MNXM29 + MNXM1105732  (cytosol_6)
   Genes: HLX48_RS10760

18336. MNXR137143_c6_r
   MNXM741173 + MNXM1105732 → H2O + MNXM8263  (cytosol_6)
   Genes: HLX48_RS10760

18337. MNXR137143_c6
   H2O + MNXM8263 → MNXM741173 + MNXM1105732  (cytosol_6)
   Genes: HLX48_RS10760

18338. MNXR154655_c6_r
   MNXM1105732 + MNXM1106762 → H2O + MNXM1092539  (cytosol_6)
   Genes: HLX48_RS10760

18339. MNXR154655_c6
   H2O + MNXM1092539 → MNXM1105732 + MNXM1106762  (cytosol_6)
   Genes: HLX48_RS10760

18340. MNXR96038_c6_r
   MNXM1105732 + MNXM1037 → MNXM23 + MNXM739527  (cytosol_6)
   Genes: HLX48_RS03985

18341. MNXR106336_c6_r
   2 MNXM23 → MNXM2196  (cytosol_6)
   Genes: HLX48_RS02680

18342. MNXR106336_c6
   MNXM2196 → 2 MNXM23  (cytosol_6)
   Genes: HLX48_RS02680

18343. MNXR106486_c6_r
   MNXM23 + MNXM46 → MNXM1522  (cytosol_6)
   Genes: HLX48_RS02680

18344. MNXR106486_c6
   MNXM1522 → MNXM23 + MNXM46  (cytosol_6)
   Genes: HLX48_RS02680

18345. MNXR95865_c6_r
   MNXM23 + MNXM144 → MNXM1105732 + MNXM244  (cytosol_6)
   Genes: HLX48_RS04215

18346. MNXR96341_c6_r
   2 MNXM1 + MNXM1105732 + MNXM304 → MNXM738068 + MNXM1020  (cytosol_6)

18347. MNXR138148_c6
   MNXM1020 + 2 MNXM1107418 → MNXM124865 + MNXM304  (cytosol_6)

18348. MNXR100493_c6
   2 MNXM735438 + MNXM124865 → 2 MNXM1 + MNXM58  (cytosol_6)
   Genes: none (spontaneous)

18349. MNXR152294_c6
   MNXM1 + MNXM738702 + MNXM730235 → MNXM5 + MNXM1106144  (cytosol_6)
   Genes: HLX48_RS02885

18350. MNXR152294_c6_r
   MNXM5 + MNXM1106144 → MNXM1 + MNXM738702 + MNXM730235  (cytosol_6)
   Genes: HLX48_RS02885

18351. MNXR145816_c6
   2 H2O + MNXM1 + MNXM6272 → MNXM729302 + MNXM741173  (cytosol_6)
   Genes: HLX48_RS04365

18352. MNXR145054_c6
   MNXM3 + MNXM729302 + MNXM728115 → MNXM1 + MNXM40333 + MNXM9 + MNXM733858  (cytosol_6)
   Genes: HLX48_RS14445

18353. MNXR145849_c6
   MNXM1 + MNXM1024 + MNXM263 → MNXM13 + MNXM740469  (cytosol_6)
   Genes: HLX48_RS09065

18354. MNXR145034_c6_r
   MNXM1 + MNXM727276 + MNXM740469 → MNXM1277 + MNXM1104451  (cytosol_6)
   Genes: HLX48_RS09060

18355. MNXR145032_c6_r
   MNXM1277 + MNXM1104451 → MNXM727276 + MNXM740468  (cytosol_6)
   Genes: HLX48_RS09060 or HLX48_RS09065

18356. MNXR154383_c6
   MNXM3 + MNXM727276 + MNXM1092442 → MNXM11 + MNXM728294 + MNXM4926  (cytosol_6)
   Genes: HLX48_RS00875

18357. MNXR162544_c6
   H2O + MNXM4926 → MNXM1 + MNXM727276 + MNXM1092442  (cytosol_6)
   Genes: HLX48_RS12020

18358. MNXR191961_c6
   MNXM1 + MNXM738702 + MNXM1103802 → MNXM5 + MNXM1105912  (cytosol_6)
   Genes: HLX48_RS02410

18359. MNXR108069_c6
   MNXM1105912 → MNXM162788  (cytosol_6)
   Genes: HLX48_RS05685

18360. MNXR192124_c6
   MNXM1105912 → H2O + MNXM1104270  (cytosol_6)
   Genes: HLX48_RS04825 and HLX48_RS05685 and HLX48_RS04440 and HLX48_RS04835

18361. MNXR147597_c6
   MNXM5 + MNXM1118 → MNXM1 + MNXM738702 + MNXM732881  (cytosol_6)
   Genes: HLX48_RS02275

18362. MNXR145174_c6
   MNXM1 + MNXM738702 + MNXM1103802 → MNXM5 + MNXM162788  (cytosol_6)
   Genes: HLX48_RS05685 and HLX48_RS08515

18363. MNXR107662_c6
   MNXM5 + MNXM1686 → MNXM1 + MNXM738702 + MNXM518  (cytosol_6)
   Genes: HLX48_RS10810

18364. MNXR145221_c6
   2 MNXM1 + 2 MNXM738702 + MNXM1104235 → 2 MNXM5 + MNXM727276 + MNXM1105057  (cytosol_6)
   Genes: HLX48_RS00935 or HLX48_RS05680 or HLX48_RS08870 or HLX48_RS12455

18365. MNXR95016_c6
   H2O + MNXM5 + MNXM479 → 2 MNXM1 + MNXM738702 + MNXM735208  (cytosol_6)
   Genes: HLX48_RS01130 or HLX48_RS01630 or HLX48_RS01780 or HLX48_RS04010 or HLX48_RS04220 or HLX48_RS04615 or HLX48_RS04805 or HLX48_RS08190 or HLX48_RS08755

18366. MNXR146197_c6
   MNXM1 + MNXM735438 + MNXM620 → MNXM3442 + MNXM726638  (cytosol_6)
   Genes: HLX48_RS13790

18367. MNXR146197_c6_r
   MNXM3442 + MNXM726638 → MNXM1 + MNXM735438 + MNXM620  (cytosol_6)
   Genes: HLX48_RS13790

18368. MNXR192431_c6
   2 MNXM1 + MNXM1108550 → MNXM729302 + MNXM511  (cytosol_6)

18369. MNXR188458_c6_r
   MNXM10 + MNXM511 → MNXM8 + MNXM1102150  (cytosol_6)

18370. MNXR191201_c6
   MNXM234 + MNXM1107623 + MNXM1102150 → MNXM1 + MNXM1103936 + MNXM257 + MNXM1105928  (cytosol_6)
   Genes: HLX48_RS07760

18371. MNXR144502_c6
   MNXM3 + MNXM741173 + MNXM1103936 → MNXM1 + MNXM40333 + MNXM9 + MNXM1103840  (cytosol_6)
   Genes: HLX48_RS11845

18372. MNXR146814_c6
   MNXM1 + MNXM738702 + MNXM728262 → MNXM5 + MNXM528  (cytosol_6)
   Genes: HLX48_RS00630 or HLX48_RS05845 or HLX48_RS06290 or HLX48_RS07620 or HLX48_RS14355 or HLX48_RS14890

18373. MNXR100699_c6
   MNXM5 + MNXM736064 → 2 MNXM1 + MNXM738702 + MNXM848  (cytosol_6)
   Genes: HLX48_RS09480

18374. MNXR152979_c6
   H2O + MNXM1 + MNXM2073 → MNXM729302 + MNXM737266  (cytosol_6)
   Genes: HLX48_RS04265

18375. MNXR144972_c6_r
   MNXM1 + MNXM729302 + MNXM10 + MNXM20 → H2O + MNXM8 + MNXM741173  (cytosol_6)
   Genes: HLX48_RS06675

18376. MNXR144972_c6
   H2O + MNXM8 + MNXM741173 → MNXM1 + MNXM729302 + MNXM10 + MNXM20  (cytosol_6)
   Genes: HLX48_RS06675

18377. MNXR135781_c6
   MNXM1 + MNXM10 + MNXM728711 → MNXM8 + MNXM728537  (cytosol_6)
   Genes: HLX48_RS14625

18378. MNXR135714_c6
   MNXM1 + MNXM731940 + MNXM728537 → MNXM13 + MNXM740696 + MNXM3491  (cytosol_6)
   Genes: HLX48_RS00390 or HLX48_RS13175

18379. MNXR152668_c6
   MNXM1 + MNXM738702 + MNXM3491 → MNXM5 + MNXM735183  (cytosol_6)
   Genes: HLX48_RS00380

18380. MNXR94839_c6
   H2O + MNXM5 + MNXM1401 → 2 MNXM1 + MNXM738702 + MNXM645  (cytosol_6)
   Genes: HLX48_RS01130 or HLX48_RS01630 or HLX48_RS01780 or HLX48_RS04010 or HLX48_RS04220 or HLX48_RS04615 or HLX48_RS04805 or HLX48_RS08190 or HLX48_RS08755

18381. MNXR107738_c6
   MNXM1 + MNXM738702 + MNXM1562 → MNXM5 + MNXM4041  (cytosol_6)
   Genes: HLX48_RS04555

18382. MNXR108148_c6
   MNXM5 + MNXM732651 → MNXM1 + MNXM738702 + MNXM729361  (cytosol_6)
   Genes: HLX48_RS10955

18383. MNXR192041_c6
   MNXM1 + MNXM1105937 + MNXM736685 → MNXM1105762 + MNXM1107851  (cytosol_6)
   Genes: HLX48_RS09825

18384. MNXR152813_c6
   MNXM1105762 + MNXM1104649 → MNXM1 + MNXM1105985 + MNXM1105937  (cytosol_6)
   Genes: HLX48_RS04325

18385. MNXR192397_c6
   MNXM1 + MNXM1093479 + MNXM1105937 → MNXM1105762 + MNXM1106007  (cytosol_6)
   Genes: HLX48_RS00955 or HLX48_RS02400

18386. MNXR152832_c6
   MNXM1105762 + MNXM1104781 → MNXM1 + MNXM1104531 + MNXM1105937  (cytosol_6)
   Genes: HLX48_RS04325

18387. MNXR153363_c6
   MNXM1104531 + MNXM1277 → MNXM727276 + MNXM740145  (cytosol_6)
   Genes: HLX48_RS09270

18388. MNXR154384_c6
   MNXM3 + MNXM727276 + MNXM1092439 → MNXM11 + MNXM728294 + MNXM6020  (cytosol_6)
   Genes: HLX48_RS00875

18389. MNXR162545_c6
   H2O + MNXM6020 → MNXM1 + MNXM727276 + MNXM1092439  (cytosol_6)
   Genes: HLX48_RS12020

18390. MNXR107872_c6
   MNXM1 + MNXM738702 + MNXM1103496 → MNXM5 + MNXM716  (cytosol_6)
   Genes: HLX48_RS01130 or HLX48_RS01630 or HLX48_RS01780 or HLX48_RS04010 or HLX48_RS04220 or HLX48_RS04615 or HLX48_RS04805 or HLX48_RS08190 or HLX48_RS08755

18391. MNXR134373_c6
   3 H2O + 4 MNXM5 + MNXM741486 → 2 MNXM1 + 4 MNXM738702 + MNXM1157  (cytosol_6)
   Genes: HLX48_RS02250 and HLX48_RS02255

18392. MNXR108107_c6
   MNXM1 + MNXM738702 + MNXM735438 + MNXM4047 → H2O + MNXM5 + MNXM2260  (cytosol_6)
   Genes: HLX48_RS02225 or HLX48_RS08215

18393. MNXR108107_c6_r
   H2O + MNXM5 + MNXM2260 → MNXM1 + MNXM738702 + MNXM735438 + MNXM4047  (cytosol_6)
   Genes: HLX48_RS02225 or HLX48_RS08215

18394. MNXR108140_c6
   MNXM1 + MNXM738702 + MNXM1370 → H2O + MNXM5 + MNXM736332  (cytosol_6)
   Genes: HLX48_RS10105

18395. MNXR100904_c6
   MNXM5 + MNXM734 → MNXM1 + MNXM738702 + MNXM1638  (cytosol_6)
   Genes: HLX48_RS12735

18396. MNXR188297_c6_r
   MNXM1638 → MNXM1103847  (cytosol_6)
   Genes: HLX48_RS12735

18397. MNXR145813_c6
   2 H2O + MNXM1 + MNXM5613 → MNXM729302 + MNXM733981  (cytosol_6)
   Genes: HLX48_RS04365

18398. MNXR100086_c6_r
   MNXM1 + MNXM729302 + MNXM738702 + MNXM20 → H2O + MNXM5 + MNXM741173  (cytosol_6)
   Genes: HLX48_RS05760

18399. MNXR109042_c6
   MNXM5 + MNXM2673 → MNXM1 + MNXM738702 + MNXM3794  (cytosol_6)
   Genes: HLX48_RS11005

18400. MNXR192338_c6
   MNXM1 + MNXM738702 + MNXM1106007 → MNXM5 + MNXM1093479  (cytosol_6)
   Genes: HLX48_RS02195

18401. MNXR146800_c6
   MNXM5 + MNXM730484 → MNXM1 + MNXM738702 + MNXM728193  (cytosol_6)
   Genes: HLX48_RS06795

18402. MNXR192389_c6
   MNXM1 + MNXM1104435 + MNXM1105937 → MNXM1104661 + MNXM1105762  (cytosol_6)
   Genes: HLX48_RS00955 or HLX48_RS02400

18403. MNXR192388_c6_r
   MNXM1104661 + MNXM1105762 → MNXM1104435 + MNXM1105936  (cytosol_6)
   Genes: HLX48_RS02400 or HLX48_RS04815

18404. MNXR190982_c6
   H2O + MNXM1104435 → MNXM1 + MNXM727276 + MNXM402  (cytosol_6)
   Genes: HLX48_RS12020

18405. MNXR105362_c6
   MNXM1 + MNXM741173 + MNXM1105116 → H2O + MNXM13 + MNXM1104882  (cytosol_6)
   Genes: HLX48_RS02645

18406. MNXR108560_c6_r
   H2O + MNXM1104882 → MNXM741173 + MNXM4482  (cytosol_6)
   Genes: HLX48_RS02645

18407. MNXR108560_c6
   MNXM741173 + MNXM4482 → H2O + MNXM1104882  (cytosol_6)
   Genes: HLX48_RS02645

18408. MNXR145080_c6
   MNXM3 + MNXM741173 + MNXM90886 → MNXM11 + MNXM728294 + MNXM731032  (cytosol_6)
   Genes: HLX48_RS09110 or HLX48_RS09440

18409. MNXR95451_c6
   MNXM728294 + MNXM332 → MNXM40333 + MNXM11  (cytosol_6)
   Genes: HLX48_RS03470

18410. MNXR191159_c6
   MNXM40333 + MNXM1108073 → MNXM3 + MNXM727604  (cytosol_6)

18411. MNXR190109_c6
   MNXM3 + MNXM1105935 → MNXM1 + MNXM40333 + MNXM1105999  (cytosol_6)

18412. MNXR95804_c6_r
   MNXM1105999 → MNXM1105998  (cytosol_6)

18413. MNXR95804_c6
   MNXM1105998 → MNXM1105999  (cytosol_6)

18414. MNXR148733_c6
   H2O + MNXM1 + MNXM73 + MNXM1105998 → MNXM9 + MNXM1104151  (cytosol_6)
   Genes: HLX48_RS11400

18415. MNXR187724_c6
   MNXM9 + MNXM1106000 → H2O + MNXM1104316  (cytosol_6)
   Genes: HLX48_RS14355

18416. MNXR191970_c6
   H2O + MNXM1104316 → MNXM1105858 + MNXM1137670  (cytosol_6)

18417. MNXR195411_c6
   MNXM1105858 → MNXM1137717  (cytosol_6)

18418. MNXR195408_c6
   H2O + MNXM1137717 → MNXM9 + MNXM1105941  (cytosol_6)
   Genes: HLX48_RS07140 or HLX48_RS11150

18419. MNXR146182_c6
   MNXM9 + MNXM935 → MNXM732487 + MNXM1108138  (cytosol_6)

18420. MNXR146101_c6
   MNXM1108138 → MNXM732594  (cytosol_6)

18421. MNXR153400_c6
   MNXM732594 → MNXM75 + MNXM739945  (cytosol_6)
   Genes: HLX48_RS02305

18422. MNXR153517_c6_r
   MNXM77 + MNXM739945 → MNXM1106095  (cytosol_6)
   Genes: HLX48_RS09980 or HLX48_RS14845

18423. MNXR153519_c6
   MNXM1106095 → MNXM77 + MNXM739946  (cytosol_6)
   Genes: HLX48_RS09980 or HLX48_RS14845

18424. MNXR146574_c6
   MNXM739946 → MNXM77  (cytosol_6)
   Genes: HLX48_RS11940

18425. MNXR95764_c6
   H2O + MNXM77 → MNXM9 + MNXM460  (cytosol_6)
   Genes: HLX48_RS01205

18426. MNXR97364_c6
   MNXM73 + MNXM460 → MNXM23 + MNXM77  (cytosol_6)
   Genes: HLX48_RS11695 or (HLX48_RS07740 and HLX48_RS11695)

18427. MNXR153319_c6_r
   MNXM23 + MNXM739946 → MNXM90136  (cytosol_6)
   Genes: HLX48_RS10715

18428. MNXR153319_c6
   MNXM90136 → MNXM23 + MNXM739946  (cytosol_6)
   Genes: HLX48_RS10715

18429. MNXR192079_c6_r
   MNXM1094052 + MNXM23 → MNXM1108564  (cytosol_6)
   Genes: HLX48_RS09855

18430. MNXR192079_c6
   MNXM1108564 → MNXM1094052 + MNXM23  (cytosol_6)
   Genes: HLX48_RS09855

18431. MNXR147312_c6
   MNXM1094052 + MNXM726795 → MNXM1 + MNXM1106156 + MNXM731835  (cytosol_6)

18432. MNXR147312_c6_r
   MNXM1 + MNXM1106156 + MNXM731835 → MNXM1094052 + MNXM726795  (cytosol_6)

18433. MNXR95897_c6_r
   MNXM3 + MNXM1094052 → MNXM40333 + MNXM1499  (cytosol_6)
   Genes: HLX48_RS02325

18434. MNXR146319_c6
   MNXM40333 + MNXM741339 → H2O + MNXM735047 + MNXM729081  (cytosol_6)
   Genes: HLX48_RS07145